One subsystem of AGORA2 Escherichia coli DEC10C, a genome-scale metabolic model of Escherichia coli DEC10C, version 2.01: 5 reactions and 6 genes.

reaction | equation | compartment | EC | gene rule | PMID
6-phospho-3-hexuloisomerase | D-arabino-6-Phospho-hex-3-ulose <=> D-Fructose 6-phosphate | cytosol | 5.3.1.27 | BD55_RS26985 or WP_001149582.1 | -
alpha,beta-Dihydroxyethyl-TPP:formaldehyde glycolaldehydetransferase | alpha,beta-Dihydroxyethyl-ThDP + formaldehyde <=> glycerone + H+ + Thiamine diphosphate | cytosol | - | WP_000006806.1 | -
D-Xylulose-5-phosphate:formaldehyde glycolaldehydetransferase | formaldehyde + D-xylulose 5-phosphate(2-) <=> glycerone + Glyceraldehyde 3-phosphate | cytosol | - | WP_000006806.1 | -
formaldehyde dehydrogenase | hydroxymethylglutathione + NAD+ <=> S-formylglutathionate(1-) + H+ + NADH | cytosol | 1.1.1, 1.1.1.284 | BD55_RS03390 or WP_000842102.1 | -
S-(hydroxymethyl)glutathione:NADP+ oxidoreductase | S-(hydroxymethyl)glutathione(1-) + NADP+ <=> S-formylglutathionate(1-) + H+ + NADPH | cytosol | 1.1.1.284 | WP_000646160.1 or (WP_000842102.1 or BD55_RS03390) | -

Genes: BD55_RS26985, WP_001149582.1, WP_000006806.1, BD55_RS03390, WP_000842102.1, WP_000646160.1

Subsystem: Methane metabolism